Starch and sucrose metabolism in Acholeplasma hippikon
Subsystem of 264636.0 (lanl/friendlyNets), a genome-scale metabolic model of Acholeplasma hippikon. It holds 7 reactions and 5 genes.
The model file names no subsystems; reactions are grouped by the subsystem or pathway that their identifiers have in BiGG, VMH, KEGG or MetaCyc, so a group may be only a fragment of its pathway.

reaction | equation | compartment | EC | gene rule | PMID
rxn00695_c0: ATP:alpha-D-glucose-1-phosphate adenylyltransferase | ATP + Glucose-1-phosphate → ADPglucose + PPi | cytosol | 2.7.7.27 | VEU82356.1 | -
rxn01132_c0: Maltose:phosphate 1-beta-D-glucosyltransferase | Phosphate + Maltose ⇌ beta-D-Glucose 1-phosphate + D-Glucose | cytosol | 2.4.1.8 | VEU82272.1 | -
rxn08127_c0: Amylomaltase (maltotetraose) | Maltose + Maltotetraose ⇌ D-Glucose + Maltopentaose | cytosol | 2.4.1.25, 2.4.1.8, 3.2.1.20 | VEU82343.1 | -
rxn08128_c0: Amylomaltase (maltopentaose) | Maltose + Maltopentaose ⇌ Maltohexaose + D-Glucose | cytosol | 2.4.1.25, 2.4.1.8, 3.2.1.20 | VEU82343.1 | -
rxn08126_c0: Amylomaltase (maltotriose) | Amylotriose + Maltose ⇌ D-Glucose + Maltotetraose | cytosol | 2.4.1.25, 2.4.1.8, 3.2.1.20 | VEU82343.1 | -
rxn01967_c0: beta-D-Glucose 1-phosphate 1,6-phosphomutase | beta-D-Glucose 1-phosphate ⇌ beta-D-Glucose 6-phosphate | cytosol | 5.4.2.6 | VEU82448.1 | -
rxn00222_c0: cellobiose glucohydrolase | CELB + H2O → 2 D-Glucose | cytosol | 3.2.1.21, 3.2.1.74 | VEU82442.1 | -